Organism: Saccharomyces cerevisiae S288C
Source: YMDB

Reactions of these enzymes among the pathway's metabolites:
1. DG(14:1(9Z)/15:1(9Z)/0:0) + Cytidine triphosphate => PA(14:1(9Z)/15:1(9Z)) + Hydrogen Ion + CDP; enzyme: CTP-dependent diacylglycerol kinase 1 (DGK1)
2. PA(14:1(9Z)/15:1(9Z)) + Water => DG(14:1(9Z)/15:1(9Z)/0:0) + Phosphate; enzyme: Phosphatidic acid phosphohydrolase 1 (PAH1)
3. DG(14:1(9Z)/15:1(9Z)/0:0) + water => hydron + Palmitic acid + MG(16:1(9Z)/0:0/0:0); enzyme: Lipase 3 (TGL3)
4. MG(16:1(9Z)/0:0/0:0) + water => Palmitic acid + hydron + Glycerol; enzyme: Monoglyceride lipase (YJU3)

Proteins:
Diacylglycerol O-acyltransferase 1 (DGA1, YOR245C, Q08650); Probable 1-acyl-sn-glycerol-3-phosphate acyltransferase (SLC1, YDL052C, P33333); Glycerol-3-phosphate O-acyltransferase 1 (GPT1, YBL011W, P32784); Glycerol-3-phosphate O-acyltransferase 2 (GPT2, YKR067W, P36148); Lysophospholipid acyltransferase (ALE1, YOR175C, Q08548); CTP-dependent diacylglycerol kinase 1 (DGK1, YOR311C, Q12382); Sterol esterase TGL1 (TGL1, YKL140W, P34163); Lipase 2 (TGL2, YDR058C, P54857); Lipase 3 (TGL3, YMR313C, P40308); Lipase 5 (TGL5, YOR081C, Q12043); Lipase 4 (TGL4, YKR089C, P36165); Monoglyceride lipase (YJU3, YKL094W, P28321); Phosphatidic acid phosphohydrolase 1 (PAH1, YMR165C, P32567); Lysophosphatidic acid:oleoyl-CoA acyltransferase 1 (LOA1, YPR139C, Q06508)

Metabolites:
Coenzyme A; CDP; Palmitic acid; Glycerol 3-phosphate; Cytidine triphosphate; Glycerol; cerotic acid; hydron; water; phosphate; PA(16:0/16:1(9Z)); DG(14:1(9Z)/15:1(9Z)/0:0); LPA(14:1(9Z)/0:0); PA(14:1(9Z)/15:1(9Z)); TG(14:1(9Z)/15:1(9Z)/16:1(9Z)); MG(16:1(9Z)/0:0/0:0)

Pathway: Triacylglycerol metabolism TG(14:1(9Z)/15:1(9Z)/16:1(9Z)) (PW007698)